One subsystem of filtered-Reactions.tbl (DriesClose/Validation-PaRMMoSaHN), a genome-scale metabolic model of an organism or community that the file does not name: 32 reactions and 4 genes.

1. Butyryl-[acyl-carrier protein]:malonyl-CoA C-acyltransferase(decarboxylating, oxoacyl- and enoyl-reducing), EC 1.3.1.9
   H+ + NADH + But-2-enoyl-[acyl-carrier protein] -> NAD + Butyryl-ACP  (cytosol)
   Genes: KMAKEL_01520
   KEGG R04429; MetaNetX MNXR108883

2. butyryl-[acyl-carrier protein]:malonyl-[acyl-carrier-protein] C-acyltransferase (decarboxylating), EC 2.3.1.179, 2.3.1.41
   H+ + Butyryl-ACP + Malonyl-acyl-carrierprotein- -> CO2 + ACP + 3-Oxohexanoyl-[acp]  (cytosol)
   Genes: KMAKEL_15480 or KMAKEL_19550 or KMAKEL_19555
   KEGG R04952; MetaNetX MNXR109245

3. Tetradecanoyl-[acyl-carrier protein]:malonyl-CoA C-acyltransferase(decarboxylating, oxoacyl- and enoyl-reducing), EC 1.3.1.9
   H+ + NADH + (2E)-Tetradecenoyl-[acp] -> NAD + Myristoyl-ACP  (cytosol)
   Genes: KMAKEL_01520
   KEGG R04966; MetaNetX MNXR109255

4. Tetradecanoyl-[acyl-carrier protein]:malonyl-[acyl-carrier-protein] C-acyltransferase (decarboxylating), EC 2.3.1.179, 2.3.1.41
   H+ + Myristoyl-ACP + Malonyl-acyl-carrierprotein- -> CO2 + ACP + 3-oxohexadecanoyl-acp  (cytosol)
   Genes: KMAKEL_15480 or KMAKEL_19550 or KMAKEL_19555
   KEGG R04968; MetaNetX MNXR109257

5. Dodecanoyl-[acyl-carrier protein]:malonyl-CoA C-acyltransferase(decarboxylating, oxoacyl- and enoyl-reducing), EC 1.3.1.9
   H+ + NADH + (2E)-Dodecenoyl-[acp] -> NAD + Dodecanoyl-ACP  (cytosol)
   Genes: KMAKEL_01520
   KEGG R04724; MetaNetX MNXR109080

6. dodecanoyl-[acyl-carrier-protein]:malonyl-[acyl-carrier-protein] C-acyltransferase (decarboxylating), EC 2.3.1.179, 2.3.1.41
   H+ + Dodecanoyl-ACP + Malonyl-acyl-carrierprotein- -> CO2 + ACP + 3-oxotetradecanoyl-acp  (cytosol)
   Genes: KMAKEL_15480 or KMAKEL_19550 or KMAKEL_19555
   KEGG R04726; MetaNetX MNXR109082

7. Octanoyl-[acyl-carrier protein]:malonyl-CoA C-acyltransferase(decarboxylating, oxoacyl- and enoyl-reducing), EC 1.3.1.9
   H+ + NADH + (2E)-Octenoyl-[acp] -> NAD + Octanoyl-ACP  (cytosol)
   Genes: KMAKEL_01520
   KEGG R04958; MetaNetX MNXR109249

8. Octanoyl-[acyl-carrier protein]:malonyl-[acyl-carrier-protein] C-acyltransferase (decarboxylating), EC 2.3.1.179, 2.3.1.41
   H+ + Octanoyl-ACP + Malonyl-acyl-carrierprotein- -> CO2 + 3-oxodecanoyl-acp + ACP  (cytosol)
   Genes: KMAKEL_15480 or KMAKEL_19550 or KMAKEL_19555
   KEGG R04960; MetaNetX MNXR109251

9. Hexanoyl-[acyl-carrier protein]:malonyl-CoA C-acyltransferase(decarboxylating, oxoacyl- and enoyl-reducing), EC 1.3.1.9
   H+ + NADH + (2E)-Hexenoyl-[acp] -> NAD + Hexanoyl-ACP  (cytosol)
   Genes: KMAKEL_01520
   KEGG R04955; MetaNetX MNXR109246

10. hexanoyl-[acyl-carrier protein]:malonyl-[acyl-carrier-protein] C-acyltransferase (decarboxylating), EC 2.3.1.179, 2.3.1.41
   H+ + Hexanoyl-ACP + Malonyl-acyl-carrierprotein- -> CO2 + ACP + 3-oxooctanoyl-acp  (cytosol)
   Genes: KMAKEL_15480 or KMAKEL_19550 or KMAKEL_19555
   KEGG R04957; MetaNetX MNXR109248

11. Decanoyl-[acyl-carrier protein]:malonyl-CoA C-acyltransferase(decarboxylating, oxoacyl- and enoyl-reducing), EC 1.3.1.9
   H+ + NADH + (2E)-Decenoyl-[acp] -> NAD + Decanoyl-ACP  (cytosol)
   Genes: KMAKEL_01520
   KEGG R04961; MetaNetX MNXR109252

12. Decanoyl-[acyl-carrier protein]:malonyl-[acyl-carrier-protein] C-acyltransferase (decarboxylating), EC 2.3.1.179, 2.3.1.41
   H+ + Decanoyl-ACP + Malonyl-acyl-carrierprotein- -> CO2 + ACP + 3-oxododecanoyl-acp  (cytosol)
   Genes: KMAKEL_15480 or KMAKEL_19550 or KMAKEL_19555
   KEGG R04963; MetaNetX MNXR109254

13. Hexadecanoyl-[acyl-carrier protein]:malonyl-CoA C-acyltransferase(decarboxylating, oxoacyl- and enoyl-reducing), EC 1.3.1.9
   H+ + NADH + (2E)-Hexadecenoyl-[acp] -> NAD + hexadecanoyl-acp  (cytosol)
   Genes: KMAKEL_01520
   KEGG R04969; MetaNetX MNXR109258

14. acyl-[acyl-carrier-protein]:NAD+ oxidoreductase, EC 1.3.1.9
   H+ + NADH + trans-2,3-Dehydroacyl-[acyl-carrier protein] -> NAD + Acyl-[acyl-carrier protein]  (cytosol)
   Genes: KMAKEL_01520
   KEGG R01403; MetaNetX MNXR106970

15. rxn07579, EC 1.3.1.9
   H+ + NADH + (2E)-Octadecenoyl-[acp] -> NAD + Stearoyl-[acyl-carrier protein]  (cytosol)
   Genes: KMAKEL_01520
   KEGG R07765; MetaNetX MNXR111353

16. 3-oxoacyl-[acyl-carrier-protein] synthase (n-C12:1), EC 2.3.1.179, 2.3.1.41
   H+ + Malonyl-acyl-carrierprotein- + cis-dec-3-enoyl-[acyl-carrier protein] -> CO2 + ACP + 3-oxo-cis-dodec-5-enoyl-[acyl-carrier protein]  (cytosol)
   Genes: KMAKEL_15480 or KMAKEL_19550 or KMAKEL_19555

17. enoyl-[acyl-carrier-protein] reductase (NADH) (n-C12:1), EC 1.3.1.9
   H+ + NADH + trans-3-cis-5-dodecenoyl-[acyl-carrier protein] <-> NAD + cis-dodec-5-enoyl-[acyl-carrier protein]  (cytosol)
   Genes: KMAKEL_01520

18. 3-oxoacyl-[acyl-carrier-protein] synthase (n-C14:1), EC 2.3.1.179, 2.3.1.41
   H+ + Malonyl-acyl-carrierprotein- + cis-dodec-5-enoyl-[acyl-carrier protein] -> CO2 + ACP + 3-oxo-cis-myristol-7-eoyl-[acyl-carrier protein]  (cytosol)
   Genes: KMAKEL_15480 or KMAKEL_19550 or KMAKEL_19555

19. enoyl-[acyl-carrier-protein] reductase (NADH) (n-C14:1), EC 1.3.1.9
   H+ + NADH + trans-3-cis-7-myristoleoyl-[acyl-carrier protein] <-> NAD + Tetradecenoyl-ACP  (cytosol)
   Genes: KMAKEL_01520

20. 3-oxoacyl-[acyl-carrier-protein] synthase (n-C16:1), EC 2.3.1.179, 2.3.1.41
   H+ + Malonyl-acyl-carrierprotein- + Tetradecenoyl-ACP -> CO2 + ACP + 3-oxo-cis-palm-9-eoyl-[acyl-carrier protein]  (cytosol)
   Genes: KMAKEL_15480 or KMAKEL_19550 or KMAKEL_19555

21. trans hexadecenoyl-[acp] reductase, EC 1.3.1.9
   H+ + NADH + (2E)-Hexadecenoyl-[acp] -> NAD + Palmitoyl-ACP  (cytosol)
   Genes: KMAKEL_01520

22. 3-oxoacyl-[acyl-carrier-protein] synthase (n-C18:0), EC 2.3.1.179, 2.3.1.41
   H+ + Malonyl-acyl-carrierprotein- + Palmitoyl-ACP -> CO2 + ACP + 3-Oxooctadecanoyl-[acyl-carrier protein]  (cytosol)
   Genes: KMAKEL_15480 or KMAKEL_19550 or KMAKEL_19555

23. enoyl-[acyl-carrier-protein] reductase (NADH) (n-C16:1), EC 1.3.1.9
   H+ + NADH + trans-3-cis-9-palmitoleoyl-[acyl-carrier protein] <-> NAD + Hexadecenoyl-ACP  (cytosol)
   Genes: KMAKEL_01520

24. 3-oxoacyl-[acyl-carrier-protein] synthase (n-C18:1), EC 2.3.1.179, 2.3.1.41
   H+ + Malonyl-acyl-carrierprotein- + Hexadecenoyl-ACP -> CO2 + ACP + 3-oxo-cis-vacc-11-enoyl-[acyl-carrier protein]  (cytosol)
   Genes: KMAKEL_15480 or KMAKEL_19550 or KMAKEL_19555

25. enoyl-[acyl-carrier-protein] reductase (NADH) (n-C18:1), EC 1.3.1.9
   H+ + NADH + trans-3-cis-11-vacceoyl-[acyl-carrier protein] <-> NAD + Octadecenoyl-ACP  (cytosol)
   Genes: KMAKEL_01520

26. b-ketoacyl synthetase (Iso-C14:0), EC 2.3.1.179, 2.3.1.41
   12 H+ + 8 NADPH + 4 Malonyl-acyl-carrierprotein- + Iso-C6:0 ACP -> 4 CO2 + 4 H2O + 8 NADP + 4 ACP + Iso-C14:0 ACP  (cytosol)
   Genes: KMAKEL_15480 or KMAKEL_19550 or KMAKEL_19555

27. b-ketoacyl synthetase (Iso-C15:0), EC 2.3.1.179, 2.3.1.41
   12 H+ + 8 NADPH + 4 Malonyl-acyl-carrierprotein- + Iso-C7:0 ACP -> 4 CO2 + 4 H2O + 8 NADP + 4 ACP + iso-C15:0 ACP  (cytosol)
   Genes: KMAKEL_15480 or KMAKEL_19550 or KMAKEL_19555

28. b-ketoacyl synthetase (C15:0), EC 2.3.1.179, 2.3.1.41
   15 H+ + 10 NADPH + 5 Malonyl-acyl-carrierprotein- + Fatty Acid (n-C5:0 ACP) -> 5 CO2 + 5 H2O + 10 NADP + 5 ACP + pentadecanoyl-ACP (n-C15:0ACP)  (cytosol)
   Genes: KMAKEL_15480 or KMAKEL_19550 or KMAKEL_19555

29. b-ketoacyl synthetase (Iso-C16:0), EC 2.3.1.179, 2.3.1.41
   15 H+ + 10 NADPH + 5 Malonyl-acyl-carrierprotein- + Iso-C6:0 ACP -> 5 CO2 + 5 H2O + 10 NADP + 5 ACP + Iso-C16:0 ACP  (cytosol)
   Genes: KMAKEL_15480 or KMAKEL_19550 or KMAKEL_19555

30. b-ketoacyl synthetase (C17:0), EC 2.3.1.179, 2.3.1.41
   18 H+ + 12 NADPH + 6 Malonyl-acyl-carrierprotein- + Fatty Acid (n-C5:0 ACP) -> 6 CO2 + 6 H2O + 12 NADP + 6 ACP + heptadecanoyl-ACP (n-C17:0ACP)  (cytosol)
   Genes: KMAKEL_15480 or KMAKEL_19550 or KMAKEL_19555

31. MALONYL-ACPDECARBOX-RXN, EC 2.3.1.179, 2.3.1.41
   H+ + Malonyl-acyl-carrierprotein- -> CO2 + Acetyl-ACP  (cytosol)
   Genes: KMAKEL_15480 or KMAKEL_19550 or KMAKEL_19555

32. Acyl-[acyl-carrier-protein]:malonyl-[acyl-carrier-protein] C-acyltransferase (decarboxylating), EC 2.3.1.179, 2.3.1.41
   H+ + Malonyl-acyl-carrierprotein- + Acetyl-ACP -> CO2 + ACP + Acetoacetyl-ACP  (cytosol)
   Genes: KMAKEL_15480 or KMAKEL_19550 or KMAKEL_19555
   KEGG R04355; MetaNetX MNXR100912

Genes: KMAKEL_01520, KMAKEL_15480, KMAKEL_19550, KMAKEL_19555

Subsystem: (5Z)-dodecenoate biosynthesis I